Lysine metabolism in Acinetobacter guillouiae NIPH 991
Subsystem of AGORA2 Acinetobacter guillouiae NIPH 991, a genome-scale metabolic model of Acinetobacter guillouiae NIPH 991, version 2.01. It holds 9 reactions and 5 genes.

1. dihydrodipicolinate synthase (DHDPS), EC 4.3.3.7
   L-Aspartate 4-semialdehyde + Pyruvate => 2,3-Dihydrodipicolinate + 2 H2O + H+  (cytosol)

2. Dihydrodipicolinate reductase (NADPH), reversible (DHDPRyr), EC 1.3.1.26
   2,3-Dihydrodipicolinate + H+ + NADPH <=> NADP+ + 2,3,4,5-Tetrahydrodipicolinate  (cytosol)

3. 2,3,4,5-Tetrahydrodipicolinate conversion to L-2-Amino-6-oxopimelate (spontaneous) (L2A6OD2s)
   H2O + H+ + 2,3,4,5-Tetrahydrodipicolinate => L-2-Amino-6-oxopimelate  (cytosol)

4. L-2-Amino-6-oxopimelate conversion to 2,3,4,5-Tetrahydrodipicolinate (spontaneous) (L2A6ODs)
   L-2-Amino-6-oxopimelate => H2O + H+ + 2,3,4,5-Tetrahydrodipicolinate  (cytosol)

5. tetrahydrodipicolinate succinylase (THDPS), EC 2.3.1.117
   H2O + Succinyl-CoA + 2,3,4,5-Tetrahydrodipicolinate => CoA + N-Succinyl-2-L-amino-6-oxoheptanedioate  (cytosol)
   Genes: F964_RS20165

6. succinyl-diaminopimelate desuccinylase (SDPDS), EC 3.5.1.18
   H2O + N-Succinyl-LL-2,6-diaminoheptanedioate => LL-2,6-Diaminoheptanedioate + Succinate  (cytosol)
   Genes: F964_RS03485

7. diaminopimelate epimerase (DAPE), EC 5.1.1.7
   LL-2,6-Diaminoheptanedioate <=> meso-2,6-Diaminoheptanedioate  (cytosol)
   Genes: F964_RS09865

8. diaminopimelate decarboxylase (DAPDC), EC 4.1.1.20
   meso-2,6-Diaminoheptanedioate + H+ => CO2 + L-lysine  (cytosol)
   Genes: F964_RS09860

9. Lysine 2,3-aminomutase (EC 5.4.3.2) (LYSAM)
   L-lysine <=> (3S)-3,6-Diaminohexanoate  (cytosol)
   Genes: F964_RS12965